Polyketide sugar unit biosynthesis - Corynebacterium glutamicum MB001
KEGG pathway cgm00523
Organism: Corynebacterium glutamicum MB001 (Prokaryotes > Bacteria > Actinomycetota > Corynebacterium)
Derived from the reference map by orthology, which does not show that the pathway is active here.
Class: Metabolism > Metabolism of terpenoids and polyketides

## dTDP-L-Rha biosynthesis, Glc-1P => dTDP-L-Rha (module M00793, complete in this genome)
1) D-Glucose 1-phosphate => dTDP-glucose. dTTP + D-Glucose 1-phosphate <=> Diphosphate + dTDP-glucose (R02328, EC 2.7.7.24). Catalysed by glucose-1-phosphate thymidylyltransferase: rmlA1 (cgp_0401).
2) dTDP-glucose => dTDP-4-oxo-6-deoxy-D-glucose. dTDP-glucose <=> dTDP-4-oxo-6-deoxy-D-glucose + H2O (R06513, EC 4.2.1.46). Catalysed by dTDP-glucose 4,6-dehydratase: rmlB1 (cgp_0403).
3) dTDP-4-oxo-6-deoxy-D-glucose <=> dTDP-4-dehydro-beta-L-rhamnose (R06514, EC 5.1.3.13). Catalysed by dTDP-4-dehydrorhamnose 3,5-epimerase/reductase: rmlCD (cgp_0402).
4) dTDP-4-dehydro-beta-L-rhamnose => dTDP-L-rhamnose. dTDP-L-rhamnose + NADP+ <=> dTDP-4-dehydro-beta-L-rhamnose + NADPH + H+ (R02777, EC 1.1.1.133). Catalysed by dTDP-4-dehydrorhamnose 3,5-epimerase/reductase: rmlCD.

## Modules complete in this genome
dTDP-L-Rha biosynthesis, Glc-1P => dTDP-L-Rha (M00793)
